A KEGG organism pathway
Organism: Salmonella enterica subsp. enterica serovar Heidelberg B182 (Prokaryotes > Bacteria > Enterobacteria > Salmonella)
Derived from the reference map by orthology, which does not show that the pathway is active here.

Genes:
* SU5_0233: DNA-directed RNA polymerase beta subunit [K03043; EC 2.7.7.6]
* SU5_0234: DNA-directed RNA polymerase beta' subunit [K03046; EC 2.7.7.6]
* SU5_03892: DNA-directed RNA polymerase alpha subunit [K03040; EC 2.7.7.6]
* SU5_04218: DNA-directed RNA polymerase omega subunit [K03060; EC 2.7.7.6]

Name of this pathway: RNA polymerase - Salmonella enterica subsp. enterica serovar Heidelberg B182
KEGG pathway shb03020
Class: Genetic Information Processing > Transcription
